Folate Metabolism in an organism or community that the file does not name
Subsystem of SRR9274796.asm1 (Gibbons-Lab/2021_microbiome_course_data), a genome-scale metabolic model of an organism or community that the file does not name. It holds 13 reactions and 13 genes.
The model file names no subsystems; reactions are grouped by the subsystem or pathway that their identifiers have in BiGG, VMH, KEGG or MetaCyc, so a group may be only a fragment of its pathway.

- Folate + NADPH + H+ -> 7,8-Dihydrofolate + NADP+ in the cytosol. Folate reductase (EC 1.5.1.3), encoded by k141_22_105.
- ATP + Formate + 5,6,7,8-Tetrahydrofolate -> 10-Formyltetrahydrofolate + ADP + Phosphate in the cytosol. Formate-tetrahydrofolate ligase (EC 6.3.4.3), encoded by k141_54_17 or k141_75_11.
- H2O + 5,10-Methenyltetrahydrofolate <-> 10-Formyltetrahydrofolate + H+ in the cytosol. Methenyltetrahydrofolate cyclohydrolase (EC 1.5.1.15, 3.5.4.9), encoded by k141_54_17 or k141_75_11.
- Glycolaldehyde + H2O + NAD+ -> Glycolate + 2 H+ + NADH in the cytosol. Glycolaldehyde dehydrogenase (EC 1.2.1.21), encoded by k141_54_145.
- Glycine + NAD+ + 5,6,7,8-Tetrahydrofolate -> CO2 + 5,10-Methylenetetrahydrofolate + NADH + Ammonium in the cytosol. Glycine Cleavage System (EC 1.4.4.2, 1.8.1.4, 2.1.2.10), encoded by k141_54_99 or (k141_3_3 and k141_59_8) or (k141_54_99 and k141_59_8).
- 5,10-Methylenetetrahydrofolate + NADP+ <-> 5,10-Methenyltetrahydrofolate + NADPH in the cytosol. Methylenetetrahydrofolate dehydrogenase (NADP) (EC 1.5.1.5), encoded by k141_54_17 or k141_75_11.
- H2O + 5,10-Methenyltetrahydrofolate -> 10-Formyltetrahydrofolate + H+ in the cytosol. Methenyltetrahydrofolate cyclohydrolase (EC 1.5.1.15, 3.5.4.9), encoded by k141_54_17.
- H2O + 5,10-Methenyltetrahydrofolate -> 5-Formyltetrahydrofolate + H+ in the cytosol. Tetrahydrofolate aminomethyltransferase (EC 2.1.2.10), encoded by k141_54_58.
- 5-Formyltetrahydrofolate + ATP -> ADP + 5,10-Methenyltetrahydrofolate + Phosphate in the cytosol. 5 formethyltetrahydrofolate cyclo ligase (EC 6.3.3.2), encoded by k141_40_60.
- 5,10-Methylenetetrahydrofolate + NAD+ -> 5,10-Methenyltetrahydrofolate + NADH in the cytosol. Methylenetetrahydrofolate dehydrogenase  NAD (EC 1.5.1.15), encoded by k141_54_17.
- 2 H+ + 5,10-Methylenetetrahydrofolate + NADPH -> 5-Methyltetrahydrofolate + NADP+ in the cytosol. 5 10 methylenetetrahydrofolatereductase  NADPH (EC 1.5.1.20), encoded by k141_39_44.
- 2 Amino 4 hydroxy 6 hydroxymethyl 7 8 dihydropteridine + ATP -> 2 Amino 4 hydroxy 6 hydroxymethyl 7 8 dihydropteridine diphosphate + AMP + H+ in the cytosol. 2-amino-4-hydroxy-6-hydroxymethyldihydropteridine diphosphokinase, encoded by k141_22_85 or k141_22_86 or k141_22_87.
- 2 Amino 4 hydroxy 6 hydroxymethyl 7 8 dihydropteridine diphosphate + 4-Aminobenzoate -> Dihydropteroate + Diphosphate in the cytosol. Dihydropteroate synthase (EC 2.5.1.15), encoded by k141_22_86.